# Nucleotide metabolism - Olsenella uli
KEGG pathway ols01232
Organism: Olsenella uli (Prokaryotes > Bacteria > Actinomycetota > Olsenella)
The steps and any description are KEGG's general ones. This genome's genes are matched to them by orthology.
Class: Pathway map

## Guanine ribonucleotide biosynthesis, IMP => GDP,GTP (module M00050, partly present)
Step 1: IMP => Xanthosine 5'-phosphate. IMP + NAD+ + H2O <=> Xanthosine 5'-phosphate + NADH + H+ (R01130, EC 1.1.1.205). Catalysed by IMP dehydrogenase: Olsu_1037.
Step 2: Xanthosine 5'-phosphate => GMP. ATP + Xanthosine 5'-phosphate + Ammonia <=> AMP + Diphosphate + GMP (R01230, EC 6.3.5.2). Catalysed by GMP synthase (glutamine-hydrolysing): Olsu_0201. Alternatively: ATP + Xanthosine 5'-phosphate + L-Glutamine + H2O <=> AMP + Diphosphate + GMP + L-Glutamate (R01231, EC 6.3.5.2). Catalysed by GMP synthase (glutamine-hydrolysing): Olsu_0201.
Step 3: GMP <=> GDP. ATP + GMP <=> ADP + GDP (R00332, EC 2.7.4.8). Catalysed by guanylate kinase: Olsu_0986.
Step 4: GDP <=> GTP. Reaction R00330. No gene is listed for this step.

## Adenine ribonucleotide biosynthesis, IMP => ADP,ATP (module M00049, partly present)
Step 1: IMP => N6-(1,2-Dicarboxyethyl)-AMP. GTP + IMP + L-Aspartate <=> GDP + Orthophosphate + N6-(1,2-Dicarboxyethyl)-AMP (R01135, EC 6.3.4.4). Catalysed by adenylosuccinate synthase: Olsu_0028.
Step 2: N6-(1,2-Dicarboxyethyl)-AMP => AMP. N6-(1,2-Dicarboxyethyl)-AMP <=> Fumarate + AMP (R01083, EC 4.3.2.2). Catalysed by adenylosuccinate lyase: Olsu_1764.
Step 3: AMP <=> ADP. ATP + AMP <=> 2 ADP (R00127, EC 2.7.4.3). Catalysed by adenylate kinase: Olsu_1588.
Step 4: ADP <=> ATP. Reaction R00331. No gene is listed for this step.

## Pyrimidine ribonucleotide biosynthesis, UMP => UDP/UTP,CDP/CTP (module M00052, partly present)
Step 1: UMP <=> UDP. ATP + UMP <=> ADP + UDP (R00158, EC 2.7.4.22). Catalysed by uridylate kinase: Olsu_0897.
Step 2: UDP <=> UTP. Reaction R00156. No gene is listed for this step.
Step 3: UTP => CTP. ATP + UTP + Ammonia <=> ADP + Orthophosphate + CTP (R00571, EC 6.3.4.2). Catalysed by CTP synthase: Olsu_1108. Alternatively: ATP + UTP + L-Glutamine + H2O <=> ADP + Orthophosphate + CTP + L-Glutamate (R00573, EC 6.3.4.2). Catalysed by CTP synthase: Olsu_1108.
Step 4: CTP <=> CDP. Reaction R00570. No gene is listed for this step.

## Pyrimidine deoxyribonucleotide biosynthesis, UDP => dTTP (module M00938, partly present)
Step 1: UDP <=> dUDP. Reaction R02018. No gene is listed for this step.
Step 2: dUDP <=> dUTP. Reaction R02331. No gene is listed for this step.
Step 3: dUTP => dUMP. dUTP + H2O <=> dUMP + Diphosphate (R02100, EC 3.6.1.23). Catalysed by dUTP diphosphatase: Olsu_0947.
Step 4: dUMP => dTMP. dUMP + 5,10-Methylenetetrahydrofolate <=> Dihydrofolate + dTMP (R02101, EC 2.1.1.45). Catalysed by thymidylate synthase: Olsu_0805.
Step 5: dTMP => dTDP. ATP + dTMP <=> ADP + dTDP (R02094, EC 2.7.4.9). Catalysed by dTMP kinase: Olsu_1446.
Step 6: dTDP <=> dTTP. Reaction R02093. No gene is listed for this step.

## Further reactions
Adenosine => Inosine. Adenosine + H2O <=> Inosine + Ammonia (R01560, EC 3.5.4.4). Catalysed by purine-nucleoside/S-methyl-5'-thioadenosine phosphorylase / adenosine deaminase: Olsu_1093.
Inosine <=> Hypoxanthine. Inosine + Orthophosphate <=> Hypoxanthine + alpha-D-Ribose 1-phosphate (R01863, EC 2.4.2.1). Catalysed by purine-nucleoside phosphorylase: Olsu_1422; purine-nucleoside phosphorylase: Olsu_0190, Olsu_1460; purine-nucleoside/S-methyl-5'-thioadenosine phosphorylase / adenosine deaminase: Olsu_1093.
Guanosine <=> Guanine. Guanosine + Orthophosphate <=> Guanine + alpha-D-Ribose 1-phosphate (R02147, EC 2.4.2.1). Catalysed by purine-nucleoside phosphorylase: Olsu_1422; purine-nucleoside phosphorylase: Olsu_0190, Olsu_1460; purine-nucleoside/S-methyl-5'-thioadenosine phosphorylase / adenosine deaminase: Olsu_1093.
Adenine <=> AMP. AMP + Diphosphate <=> Adenine + 5-Phospho-alpha-D-ribose 1-diphosphate (R00190, EC 2.4.2.7). Catalysed by adenine phosphoribosyltransferase: Olsu_0942.
Adenine => Hypoxanthine. Adenine + H2O <=> Hypoxanthine + Ammonia (R01244, EC 3.5.4.2). Catalysed by adenine deaminase: Olsu_1731.
Hypoxanthine => IMP. IMP + Diphosphate <=> Hypoxanthine + 5-Phospho-alpha-D-ribose 1-diphosphate (R01132, EC 2.4.2.8). Catalysed by hypoxanthine phosphoribosyltransferase: Olsu_0092.
dGTP => Deoxyguanosine. dGTP + H2O <=> Deoxyguanosine + Triphosphate (R01856, EC 3.1.5.1). Catalysed by dGTPase: Olsu_0884, Olsu_1133.
dGMP => Deoxyguanosine. dGMP + H2O <=> Deoxyguanosine + Orthophosphate (R01968, EC 3.1.3.89). Catalysed by 5'-deoxynucleotidase: Olsu_0364.
Deoxyguanosine <=> Guanine. Deoxyguanosine + Orthophosphate <=> Guanine + 2-Deoxy-D-ribose 1-phosphate (R01969, EC 2.4.2.1). Catalysed by purine-nucleoside phosphorylase: Olsu_1422; purine-nucleoside phosphorylase: Olsu_0190, Olsu_1460.
Guanine => GMP. GMP + Diphosphate <=> Guanine + 5-Phospho-alpha-D-ribose 1-diphosphate (R01229, EC 2.4.2.8). Catalysed by hypoxanthine phosphoribosyltransferase: Olsu_0092.
dGMP <=> dGDP. ATP + dGMP <=> ADP + dGDP (R02090, EC 2.7.4.8). Catalysed by guanylate kinase: Olsu_0986.
Uracil => UMP. UMP + Diphosphate <=> Uracil + 5-Phospho-alpha-D-ribose 1-diphosphate (R00966, EC 2.4.2.9). Catalysed by uracil phosphoribosyltransferase: Olsu_0123; pyrimidine operon attenuation protein / uracil phosphoribosyltransferase: Olsu_0993.
Uridine <=> Uracil. Uridine + Orthophosphate <=> Uracil + alpha-D-Ribose 1-phosphate (R01876, EC 2.4.2.2, 2.4.2.3). Catalysed by pyrimidine-nucleoside phosphorylase: Olsu_0196; uridine phosphorylase: Olsu_1248.
Cytidine => CMP. ATP + Cytidine <=> ADP + CMP (R00513, EC 2.7.1.213). Catalysed by nucleoside kinase: Olsu_1249.
CMP <=> CDP. ATP + CMP <=> ADP + CDP (R00512, EC 2.7.4.25). Catalysed by pantoate ligase / CMP/dCMP kinase: cytidylate kinase (Olsu_0916).
Cytidine => Uridine. Cytidine + H2O <=> Uridine + Ammonia (R01878, EC 3.5.4.5). Catalysed by cytidine deaminase: Olsu_0195.
Cytidine <=> Cytosine. Cytidine + Orthophosphate <=> Cytosine + alpha-D-Ribose 1-phosphate (R02296, EC 2.4.2.2). Catalysed by pyrimidine-nucleoside phosphorylase: Olsu_0196.
dCMP => dUMP. dCMP + H2O <=> dUMP + Ammonia (R01663, EC 3.5.4.12). Catalysed by dCMP deaminase: Olsu_1186.
dUMP => dUDP. ATP + dUMP <=> ADP + dUDP (R02098, EC 2.7.4.9). Catalysed by dTMP kinase: Olsu_1446.
dUMP => Deoxyuridine. dUMP + H2O <=> Deoxyuridine + Orthophosphate (R02102, EC 3.1.3.89). Catalysed by 5'-deoxynucleotidase: Olsu_0364.
Deoxyuridine => dUMP. ATP + Deoxyuridine <=> ADP + dUMP (R02099, EC 2.7.1.21). Catalysed by thymidine kinase: Olsu_1242.
dCMP => Deoxycytidine. dCMP + H2O <=> Deoxycytidine + Orthophosphate (R01664, EC 3.1.3.89). Catalysed by 5'-deoxynucleotidase: Olsu_0364.
dCMP <=> dCDP. ATP + dCMP <=> ADP + dCDP (R01665, EC 2.7.4.25). Catalysed by pantoate ligase / CMP/dCMP kinase: cytidylate kinase.
Deoxycytidine => Deoxyuridine. Deoxycytidine + H2O <=> Deoxyuridine + Ammonia (R02485, EC 3.5.4.5). Catalysed by cytidine deaminase: Olsu_0195.
dTMP => Thymidine. dTMP + H2O <=> Thymidine + Orthophosphate (R01569, EC 3.1.3.89). Catalysed by 5'-deoxynucleotidase: Olsu_0364.
Thymidine => dTMP. ATP + Thymidine <=> ADP + dTMP (R01567, EC 2.7.1.21). Catalysed by thymidine kinase: Olsu_1242.
Thymidine <=> Thymine. Thymidine + Orthophosphate <=> Thymine + 2-Deoxy-D-ribose 1-phosphate (R01570, EC 2.4.2.2). Catalysed by pyrimidine-nucleoside phosphorylase: Olsu_0196.
dTTP => dTMP. dTTP + H2O <=> dTMP + Diphosphate (R11323, EC 3.6.1.-). Catalysed by nucleoside triphosphate pyrophosphatase: Olsu_0832.
Inosine <=> IMP. ATP + Inosine <=> ADP + IMP (R01131, EC 2.7.1.73). Catalysed by nucleoside kinase: Olsu_1249.
Adenosine <=> Adenine. Adenosine + Orthophosphate <=> Adenine + alpha-D-Ribose 1-phosphate (R01561, EC 2.4.2.1). Catalysed by purine-nucleoside phosphorylase: Olsu_1422; purine-nucleoside phosphorylase: Olsu_0190, Olsu_1460; purine-nucleoside/S-methyl-5'-thioadenosine phosphorylase / adenosine deaminase: Olsu_1093.
Xanthine => Xanthosine 5'-phosphate. Xanthosine 5'-phosphate + Diphosphate <=> Xanthine + 5-Phospho-alpha-D-ribose 1-diphosphate (R02142, EC 2.4.2.8). Catalysed by hypoxanthine phosphoribosyltransferase: Olsu_0092.
Xanthosine <=> Xanthine. Xanthosine + Orthophosphate <=> Xanthine + alpha-D-Ribose 1-phosphate (R02297, EC 2.4.2.1). Catalysed by purine-nucleoside phosphorylase: Olsu_1422; purine-nucleoside phosphorylase: Olsu_0190, Olsu_1460.
ATP => dATP. ATP + Formate <=> dATP + CO2 + H2O (R11634, EC 1.1.98.6). Catalysed by ribonucleoside-triphosphate reductase (formate): Olsu_1499.
GTP => dGTP. GTP + Formate <=> dGTP + CO2 + H2O (R11633, EC 1.1.98.6). Catalysed by ribonucleoside-triphosphate reductase (formate): Olsu_1499.
UTP => UMP. UTP + H2O <=> UMP + Diphosphate (R00662, EC 3.6.1.-). Catalysed by nucleoside triphosphate pyrophosphatase: Olsu_0832.
UTP => dUTP. UTP + Formate <=> dUTP + CO2 + H2O (R11635, EC 1.1.98.6). Catalysed by ribonucleoside-triphosphate reductase (formate): Olsu_1499.
CTP => CMP. CTP + H2O <=> CMP + Diphosphate (R00515, EC 3.6.1.-). Catalysed by nucleoside triphosphate pyrophosphatase: Olsu_0832.
CTP => dCTP. CTP + Formate <=> dCTP + CO2 + H2O (R11636, EC 1.1.98.6). Catalysed by ribonucleoside-triphosphate reductase (formate): Olsu_1499.
Guanosine <=> GMP. ATP + Guanosine <=> ADP + GMP (R01228, EC 2.7.1.73). Catalysed by nucleoside kinase: Olsu_1249.
XTP => Xanthosine 5'-phosphate. XTP + H2O <=> Xanthosine 5'-phosphate + Diphosphate (R02720, EC 3.6.1.66). Catalysed by XTP/dITP diphosphohydrolase: Olsu_1683.
dITP => 2'-Deoxyinosine 5'-phosphate. dITP + H2O <=> 2'-Deoxyinosine 5'-phosphate + Diphosphate (R03531, EC 3.6.1.66). Catalysed by XTP/dITP diphosphohydrolase: Olsu_1683.
2'-Deoxyinosine 5'-phosphate => Deoxyinosine. 2'-Deoxyinosine 5'-phosphate + H2O <=> Deoxyinosine + Orthophosphate (R12958, EC 3.1.3.89). Catalysed by 5'-deoxynucleotidase: Olsu_0364.
Deoxyinosine <=> Hypoxanthine. Deoxyinosine + Orthophosphate <=> Hypoxanthine + 2-Deoxy-D-ribose 1-phosphate (R02748, EC 2.4.2.1). Catalysed by purine-nucleoside phosphorylase: Olsu_1422; purine-nucleoside phosphorylase: Olsu_0190, Olsu_1460.
dAMP <=> dADP. ATP + dAMP <=> ADP + dADP (R01547, EC 2.7.4.3). Catalysed by adenylate kinase: Olsu_1588.
dAMP => Deoxyadenosine. dAMP + H2O <=> Deoxyadenosine + Orthophosphate (R02088, EC 3.1.3.89). Catalysed by 5'-deoxynucleotidase: Olsu_0364.
Deoxyadenosine <=> Adenine. Deoxyadenosine + Orthophosphate <=> Adenine + 2-Deoxy-D-ribose 1-phosphate (R02557, EC 2.4.2.1). Catalysed by purine-nucleoside phosphorylase: Olsu_1422; purine-nucleoside phosphorylase: Olsu_0190, Olsu_1460.
